AGORA2 Salmonella enterica subsp enterica serovar Agona str 68 U 05: Nucleotide interconversion
Organism: Salmonella enterica subsp enterica serovar Agona str 68 U 05
84 reactions and 68 genes.

- 2,3-cyclic UMP(1-) + H2O => 3-UMP(2-) + H+ in the cytosol. 2,3-Cyclic UMP 3-nucleotidohydrolase (EC 3.1.4.16), encoded by WP_000589380.1 or SA68_RS27585. MetaNetX MNXR34.
- 2,3-Cyclic CMP + H2O => 3-cmp + H+ in the cytosol. 2,3-Cyclic CMP 3-nucleotidohydrolase (EC 3.1.4.16), encoded by WP_000589380.1 or SA68_RS27585. MetaNetX MNXR35.
- 2,3-Cyclic AMP + H2O => 3-AMP(2-) + H+ in the cytosol. 2,3-Cyclic AMP 3-nucleotidohydrolase (EC 3.1.4.16), encoded by SA68_RS27585 or WP_000589380.1. MetaNetX MNXR36.
- 2,3-Cyclic GMP + H2O => 3-GMP + H+ in the cytosol. 2,3-Cyclic GMP 3-nucleotidohydrolase (EC 3.1.4.16), encoded by SA68_RS27585 or WP_000589380.1. MetaNetX MNXR37.
- AMP + ATP <=> 2 ADP in the cytosol. Adenylate Kinase (EC 2.7.4.3), encoded by 1265620.3.826_17.peg. Rhea 12976; KEGG R00127; MetaNetX MNXR95450.
- AMP + triphosphate(5-) <=> ADP + Diphosphate in the cytosol. adenylate kinase (Inorganic triphosphate) (EC 2.7.4.3), encoded by SA68_RS10650 or WP_001220237.1. MetaNetX MNXR480.
- AMP + GTP <=> ADP + GDP in the cytosol. Adentylate Kinase (GTP) (EC 2.7.4.10, 2.7.4.4), encoded by 1265620.3.826_17.peg. MetaNetX MNXR95452.
- ATP => 3,5-cyclic AMP(1-) + Diphosphate in the cytosol. Adenylate Cyclase (EC 4.6.1.1), encoded by (WP_000281716.1 or SA68_RS24855 or SA68_RS26430) or (SA68_RS26430 or SA68_RS24855 or WP_000281716.1). Rhea 15392; KEGG R00089; MetaNetX MNXR95444.
- 3,5-cyclic AMP(1-) + H2O => AMP + H+ in the cytosol. 3, 5-Cyclic-Nucleotide Phosphodiesterase (EC 3.1.4.17, 3.1.4.53), encoded by SA68_RS08740. Rhea 25280; KEGG R00191; MetaNetX MNXR95886.
- ADPribose + H2O => AMP + 2 H+ + alpha-D-Ribose 5-phosphate in the cytosol. ADPribose Diphosphatase (EC 3.6.1.13), encoded by SA68_RS08750. MetaNetX MNXR95480.
- AMP + H2O => Adenine + alpha-D-Ribose 5-phosphate in the cytosol. AMP nucleosidase (EC 3.2.2.4), encoded by WP_000428200.1 or SA68_RS21805. MetaNetX MNXR68363.
- Adenosine + phosphate <=> Adenine + alpha-D-Ribose 1-phosphate in the cytosol. Purine-Nucleoside Phosphorylase (Adenosine) (EC 2.4.2.1), encoded by SA68_RS24150 or SA68_RS15355 or (WP_000224864.1 or WP_001119748.1). Rhea 27645; KEGG R01561; MetaNetX MNXR103343.
- phosphate + xanthosine <=> alpha-D-Ribose 1-phosphate + Xanthine in the cytosol. Purine-Nucleoside Phosphorylase (Xanthosine) (EC 2.4.2.-, 2.4.2.1), encoded by SA68_RS24150 or SA68_RS15355 or (WP_001119748.1 or WP_000224864.1). Rhea 27641; KEGG R02297; MetaNetX MNXR103349.
- P(1),P(4)-bis(5-adenosyl) tetraphosphate(4-) + H2O => 2 ADP + 2 H+ in the cytosol. Ap4A hydrolase (EC 3.6.1.41), encoded by SA68_RS08965. MetaNetX MNXR734.
- H2O + adenosine 3,5-bismonophosphate(4-) => AMP + phosphate in the cytosol. 3, 5-Bisphosphate Nucleotidase (EC 3.1.3.7, 3.1.3.97), encoded by SA68_RS27580 or WP_001241923.1. Rhea 10043; KEGG R00188; MetaNetX MNXR96321.
- 3,5-Cyclic nucleotide + H2O <=> Nucleoside 5-phosphate in the cytosol. 3,5-Cyclic-nucleotide 5-nucleotidohydrolase, encoded by SA68_RS08740.
- ATP + Cytidine => ADP + CMP + H+ in the cytosol. ATPcytidine 5-Phosphotransferase (EC 2.7.1.213, 2.7.1.48), encoded by SA68_RS21200 or WP_000132082.1 or (SA68_RS07735 or WP_000806795.1). Rhea 24677; KEGG R00513; MetaNetX MNXR97041.
- Cytidine + GTP => CMP + GDP + H+ in the cytosol. cytidine kinase (GTP) (EC 2.7.1.213, 2.7.1.48), encoded by SA68_RS21200 or WP_000132082.1 or (SA68_RS07735 or WP_000806795.1). Rhea 28165; KEGG R00517; MetaNetX MNXR97042.
- ATP + CMP <=> ADP + CDP in the cytosol. Cytidylate Kinase (CMP) (EC 2.7.4.14, 2.7.4.25), encoded by WP_000125007.1 or SA68_RS19780. Rhea 11603; KEGG R00512; MetaNetX MNXR97047.
- AMP + CTP <=> ADP + CDP in the cytosol. adenylate kinase (CTP), encoded by 1265620.3.826_17.peg.
- ATP + CDP <=> ADP + CTP in the cytosol. Nucleoside-Diphosphate Kinase (ATP:CDP) (EC 2.7.4.6), encoded by SA68_RS14845 or WP_000963846.1. Rhea 25240; KEGG R00570; MetaNetX MNXR101936.
- CTP + H2O + H+ => Ammonium + UTP in the cytosol. dCTP deaminase (EC 3.5.4.13), encoded by WP_001234783.1 or SA68_RS21205. MetaNetX MNXR82167.
- ATP + Ammonium + UTP => ADP + CTP + 2 H+ + phosphate in the cytosol. CTP Synthase (NH3) (EC 6.3.4.2), encoded by SA68_RS07580 or (WP_000207646.1 or SA68_RS14165). Rhea 16600; KEGG R00571; MetaNetX MNXR96944.
- CTP + Reduced thioredoxin => dCTP + H2O + Oxidized thioredoxin in the cytosol. ribonucleoside-triphosphate reductase (CTP) (EC 1.17.4.2), encoded by SA68_RS27345. KEGG R02022; MetaNetX MNXR104076.
- AMP + dCTP <=> ADP + dCDP in the cytosol. adenylate kinase (dCTP), encoded by 1265620.3.826_17.peg.
- ATP + dCMP <=> ADP + dCDP in the cytosol. Cytidylate Kinase (dCMP) (EC 2.7.4.13, 2.7.4.14, 2.7.4.25), encoded by SA68_RS19780 or WP_000125007.1. Rhea 25097; KEGG R01665; MetaNetX MNXR97053.
- ATP + dCDP <=> ADP + dCTP in the cytosol. Nucleoside-Diphosphate Kinase (ATP:dCDP) (EC 2.7.4.6), encoded by SA68_RS14845 or WP_000963846.1. Rhea 27681; KEGG R02326; MetaNetX MNXR101939.
- dCTP + H2O + H+ => dUTP + Ammonium in the cytosol. dCTP deaminase (EC 3.5.4.13), encoded by WP_001234783.1 or SA68_RS21205. Rhea 22683; KEGG R02325; MetaNetX MNXR97201.
- AMP + dUTP <=> ADP + dUDP in the cytosol. adenylate kinase (dUTP), encoded by 1265620.3.826_17.peg.
- ATP + dUDP <=> ADP + dUTP in the cytosol. Nucleoside-Diphosphate Kinase (ATP:dUDP) (EC 2.7.4.6), encoded by SA68_RS14845 or WP_000963846.1. Rhea 28585; KEGG R02331; MetaNetX MNXR101938.
- ATP + dUMP <=> ADP + dUDP in the cytosol. ATP:dUMP Phosphotransferase (EC 3.2.1.18), encoded by SA68_RS13855 or WP_000046966.1. MetaNetX MNXR70065.
- Cytidine + UTP => CMP + H+ + UDP in the cytosol. UTPcytidine 5-phosphotransferase (EC 2.7.1.48), encoded by SA68_RS21200 or WP_000132082.1 or (SA68_RS07735 or WP_000806795.1). MetaNetX MNXR73672.
- ATP + UDP <=> ADP + UTP in the cytosol. Nucleoside-Diphosphate Kinase (ATP:UDP) (EC 2.7.4.6), encoded by 1265620.3.1750_16.peg. Rhea 25101; KEGG R00156; MetaNetX MNXR101935.
- Reduced thioredoxin + UTP => dUTP + H2O + Oxidized thioredoxin in the cytosol. ribonucleoside-triphosphate reductase (UTP) (EC 1.17.4.2), encoded by SA68_RS27345. KEGG R02023; MetaNetX MNXR104079.
- AMP + UTP <=> ADP + UDP in the cytosol. Uridine triphosphate:AMP phosphotransferase (EC 2.7.4.10), encoded by 1265620.3.826_17.peg. MetaNetX MNXR73615.
- CDP + Reduced thioredoxin => dCDP + H2O + Oxidized thioredoxin in the cytosol. Ribonucleoside-Diphosphate Reductase (CDP) (EC 1.17.4.1), encoded by SA68_RS15730 or (SA68_RS12350 and SA68_RS12360 and SA68_RS12355) or SA68_RS15735. KEGG R02024; MetaNetX MNXR104064.
- ATP + dGMP <=> ADP + dGDP in the cytosol. Deoxyguanylate Kinase (dGMP:ATP) (EC 2.7.4.12, 2.7.4.13, 2.7.4.8), encoded by (WP_000046966.1 or SA68_RS13855) or (WP_000046966.1 or SA68_RS13855). Rhea 12700; KEGG R02090; MetaNetX MNXR97320.
- AMP + dGTP <=> ADP + dGDP in the cytosol. adenylate kinase (dGTP), encoded by 1265620.3.826_17.peg.
- ATP + dGDP <=> ADP + dGTP in the cytosol. Nucleoside-Diphosphate Kinase (ATP:dGDP) (EC 2.7.4.6), encoded by SA68_RS14845 or WP_000963846.1. Rhea 27693; KEGG R01857; MetaNetX MNXR96118.
- ATP + Deoxyuridine => ADP + dUMP + H+ in the cytosol. Deoxyuridine Kinase (ATP:Deoxyuridine) (EC 2.7.1.145, 2.7.1.21), encoded by (SA68_RS18450 or WP_000068097.1) or WP_001173663.1. Rhea 28209; KEGG R02099; MetaNetX MNXR97817.
- dUMP + 5,10-Methylenetetrahydrofolate => 7,8-Dihydrofolate + dTMP in the cytosol. Thymidylate Synthase (EC 2.1.1.45), encoded by 1265620.3.199_20.peg. KEGG R02101; MetaNetX MNXR104889.
- ATP + dTMP => ADP + dTDP in the cytosol. DTMP Kinase (EC 2.7.4.12, 2.7.4.13, 2.7.4.9), encoded by SA68_RS20855 or WP_000535396.1. Rhea 13520; KEGG R02094; MetaNetX MNXR97804.
- AMP + dTTP <=> ADP + dTDP in the cytosol. adenylate kinase (dTTP), encoded by 1265620.3.826_17.peg.
- ATP + dTDP <=> ADP + dTTP in the cytosol. Nucleoside-Diphosphate Kinase (ATP:dTDP) (EC 2.7.4.6), encoded by SA68_RS14845 or WP_000963846.1. Rhea 27685; KEGG R02093; MetaNetX MNXR101937.
- Deoxyuridine + phosphate <=> 2-Deoxy-D-ribose 1-phosphate + uracil in the cytosol. Deoxyuridine Phosphorylase (EC 2.4.2.1, 2.4.2.2, 2.4.2.3, 2.4.2.4), encoded by SA68_RS24150 or (WP_000224864.1 or WP_001119748.1). Rhea 22827; KEGG R02484; MetaNetX MNXR97818.
- Guanosine 3-diphosphate 5-triphosphate + H2O => H+ + phosphate + Guanosine 3,5-bis(diphosphate) in the cytosol. guanosine-5-triphosphate,3-diphosphate diphosphatase (EC 3.6.1.40), encoded by SA68_RS24750 or WP_001089447.1. MetaNetX MNXR69191.
- H2O + Guanosine 3,5-bis(diphosphate) => GDP + Diphosphate in the cytosol. guanosine-3,5-bis(diphosphate) 3-diphosphatase (EC 3.1.7.2), encoded by SA68_RS07635 or SA68_RS13865. MetaNetX MNXR69771.
- H2O + Inosine => Hypoxanthine + D-ribose in the cytosol. Inosine hydrolase (EC 3.2.2.8), encoded by SA68_RS24540. MetaNetX MNXR69281.
- ATP + GDP <=> ADP + GTP in the cytosol. Nucleoside-Diphosphate Kinase (ATP:GDP) (EC 2.7.4.6), encoded by SA68_RS14845 or WP_000963846.1. Rhea 27689; KEGG R00330; MetaNetX MNXR96119.
- ATP + dIDP <=> ADP + dITP(4-) in the cytosol. Nucleoside-Diphosphate Kinase (ATP:DIDP) (EC 2.7.4.6), encoded by WP_000963846.1. Rhea 30942; KEGG R03530; MetaNetX MNXR101934.
- ATP + Nucleoside phosphate <=> ADP + Nucleoside diphosphate in the cytosol. ATP:nucleoside-phosphate phosphotransferase, encoded by WP_000046966.1 or SA68_RS13855.
- dAMP(2-) + H2O => 2-deoxyadenosine + phosphate in the cytosol. 5-Nucleotidase (dAMP) (EC 3.1.3.5, 3.1.3.89), encoded by SA68_RS10680 or SA68_RS23040 or SA68_RS24455. Rhea 29374; KEGG R02088; MetaNetX MNXR102036.
- 2-deoxyadenosine + H2O + H+ => Deoxyinosine + Ammonium in the cytosol. Deoxyadenosine Deaminase (EC 3.5.4.4), encoded by WP_000565565.1 or SA68_RS09720. Rhea 28193; KEGG R02556; MetaNetX MNXR97076.
- AMP + H2O => Adenosine + phosphate in the cytosol. 5-Nucleotidase (AMP) (EC 3.1.3.5), encoded by SA68_RS10680 or SA68_RS23040 or SA68_RS24455. Rhea 29378; KEGG R00183; MetaNetX MNXR102037.
- Adenosine + ATP => ADP + AMP + H+ in the cytosol. Adenosine Kinase (EC 2.7.1.20, 2.7.1.74), encoded by WP_001270913.1 or SA68_RS18195. Rhea 20827; KEGG R00185; MetaNetX MNXR95456.
- dGMP + H2O => Deoxyguanosine + phosphate in the cytosol. 5-Nucleotidase (dGMP) (EC 3.1.3.5, 3.1.3.89), encoded by SA68_RS24455 or SA68_RS23040 or SA68_RS10680. Rhea 29382; KEGG R01968; MetaNetX MNXR102038.
- 3,5-cyclic GMP(1-) + H2O => GMP + H+ in the cytosol. 3, 5-Cyclic-Nucleotide Phosphodiesterase (EC 3.1.4.17, 3.1.4.35), encoded by SA68_RS08740. Rhea 16960; KEGG R01234; MetaNetX MNXR100078.
- ATP + GMP <=> ADP + GDP in the cytosol. Guanylate Kinase (GMP:ATP) (EC 2.7.4.8), encoded by (WP_000046966.1 or SA68_RS13855) or (SA68_RS13855 or WP_000046966.1). Rhea 20783; KEGG R00332; MetaNetX MNXR100144.
- dATP + GMP <=> dADP + GDP in the cytosol. guanylate kinase (GMPdATP) (EC 2.7.4.8), encoded by SA68_RS13855 or WP_000046966.1. MetaNetX MNXR69139.
- AMP + dATP <=> ADP + dADP in the cytosol. adenylate kinase (dATP), encoded by 1265620.3.826_17.peg.
- ATP + dADP <=> ADP + dATP in the cytosol. Nucleoside-Diphosphate Kinase (ATP:dADP) (EC 2.7.4.6), encoded by SA68_RS14845 or WP_000963846.1. Rhea 27677; KEGG R01137; MetaNetX MNXR101940.
- ATP + dAMP(2-) <=> ADP + dADP in the cytosol. ATP:AMP Phosphotransferase Ec:2.7.4.11, encoded by SA68_RS10650 or WP_001220237.1. MetaNetX MNXR68634.
- GMP + 2 H+ + NADPH => IMP + NADP+ + Ammonium in the cytosol. GMP Reductase (EC 1.7.1.7), encoded by 1265620.3.2496.peg. Rhea 17188; KEGG R01134; MetaNetX MNXR100382.
- L-aspartate + GTP + IMP => N6-(1,2-Dicarboxyethyl)-AMP + GDP + 2 H+ + phosphate in the cytosol. Adenylosuccinate Synthase (EC 6.3.4.4), encoded by 1265620.3.4633.peg. Rhea 15756; KEGG R01135; MetaNetX MNXR95495.
- H2O + IMP + NAD+ => H+ + NADH + Xanthosine 5-phosphate in the cytosol. IMP Dehydrogenase (EC 1.1.1.205), encoded by 1265620.3.1769_19.peg. Rhea 11711; KEGG R01130; MetaNetX MNXR100830.
- ATP + L-glutamine + H2O + Xanthosine 5-phosphate => AMP + L-glutamate + GMP + 2 H+ + Diphosphate in the cytosol. GMP Synthase (EC 6.3.5.2), encoded by 1265620.3.1768_17.peg. Rhea 11683; KEGG R01231; MetaNetX MNXR100384.
- GMP + H2O => Guanosine + phosphate in the cytosol. 5-Nucleotidase (GMP) (EC 3.1.3.5), encoded by SA68_RS10680 or SA68_RS23040 or SA68_RS24455. Rhea 27717; KEGG R01227; MetaNetX MNXR100381.
- Guanosine + H2O => Guanine + D-ribose in the cytosol. Guanosine ribohydrolase (EC 3.2.2.1), encoded by SA68_RS24540. MetaNetX MNXR69180.
- ATP + Guanosine => ADP + GMP + H+ in the cytosol. guanosine kinase (EC 2.7.1.73), encoded by SA68_RS10665. MetaNetX MNXR2817.
- Guanosine + H2O + H+ <=> Ammonium + xanthosine in the cytosol. Guanosine Aminohydrolase (EC 3.5.4.15), encoded by SA68_RS21420. KEGG R02145; MetaNetX MNXR105466.
- H2O + xanthosine => D-ribose + Xanthine in the cytosol. Xanthosine hydrolase (EC 3.2.2.8), encoded by SA68_RS24540. MetaNetX MNXR70077.
- H2O + Xanthosine 5-phosphate => phosphate + xanthosine in the cytosol. 5-Nucleotidase (XMP) (EC 3.1.3.5), encoded by SA68_RS23040 or SA68_RS24455 or SA68_RS10680. Rhea 28533; KEGG R02719; MetaNetX MNXR102029.
- ADP + Reduced thioredoxin => dADP + H2O + Oxidized thioredoxin in the cytosol. Ribonucleoside-Diphosphate Reductase (ADP) (EC 1.17.4.1), encoded by SA68_RS15730 or (SA68_RS12360 and SA68_RS12350 and SA68_RS12355) or SA68_RS15735. KEGG R02017; MetaNetX MNXR104060.
- GDP + Reduced thioredoxin => dGDP + H2O + Oxidized thioredoxin in the cytosol. Ribonucleoside-Diphosphate Reductase (GDP) (EC 1.17.4.1), encoded by SA68_RS15730 or (SA68_RS12355 and SA68_RS12360 and SA68_RS12350) or SA68_RS15735. KEGG R02019; MetaNetX MNXR104062.
- Reduced thioredoxin + UDP => dUDP + H2O + Oxidized thioredoxin in the cytosol. Ribonucleoside-Diphosphate Reductase (UDP) (EC 1.17.4.1), encoded by SA68_RS15730 or (SA68_RS12355 and SA68_RS12350 and SA68_RS12360) or SA68_RS15735. KEGG R02018; MetaNetX MNXR104066.
- ATP + Reduced thioredoxin => dATP + H2O + Oxidized thioredoxin in the cytosol. ribonucleoside-triphosphate reductase (ATP) (EC 1.17.4.2), encoded by SA68_RS27345. KEGG R02014; MetaNetX MNXR104070.
- GTP + Reduced thioredoxin => dGTP + H2O + Oxidized thioredoxin in the cytosol. ribonucleoside-triphosphate reductase (GTP) (EC 1.17.4.2), encoded by SA68_RS27345. KEGG R02020; MetaNetX MNXR104073.
- ATP + H+ + sulfate => 5-adenylyl sulfate(2-) + Diphosphate in the cytosol. Sulfate Adenylyltransferase (EC 2.7.7.4), encoded by 1265620.3.113_9.peg or 1265620.3.114_10.peg. KEGG R00529; MetaNetX MNXR104240.
- 5-adenylyl sulfate(2-) + ATP => ADP + H+ + Phosphoadenosine phosphosulfate in the cytosol. Adenylyl-Sulfate Kinase (EC 2.7.1.25), encoded by 1265620.3.112.peg. Rhea 24155; KEGG R00509; MetaNetX MNXR95159.
- H2O + Phosphoadenosine phosphosulfate => 5-adenylyl sulfate(2-) + phosphate in the cytosol. 3, 5-Bisphosphate Nucleotidase (Paps) (EC 3.1.3.7), encoded by WP_001241923.1. KEGG R00508; MetaNetX MNXR96322.
- ATP + Thymidine => ADP + dTMP + H+ in the cytosol. Thymidine Kinase (ATP:Thymidine) (EC 2.7.1.145, 2.7.1.21), encoded by (SA68_RS18450 or WP_000068097.1) or WP_001173663.1. KEGG R01567; MetaNetX MNXR104885.
- ATP + UMP <=> ADP + UDP in the cytosol. UMP Kinase (EC 2.7.4.14, 2.7.4.22, 2.7.4.4), encoded by (SA68_RS10650 or WP_001220237.1) or (WP_000046966.1 or SA68_RS13855). KEGG R00158; MetaNetX MNXR105118.
- Cytidine + ITP(3-) => CMP + H+ + IDP(3-) in the cytosol. ITPcytidine 5-phosphotransferase (EC 2.7.4.14), encoded by (SA68_RS19780 or WP_000125007.1) or (SA68_RS07735 or WP_000806795.1). MetaNetX MNXR73711.
- ATP + IDP(3-) <=> ADP + ITP(3-) in the cytosol. Nucleoside-Diphosphate Kinase (ATP:IDP) (EC 2.7.4.6), encoded by SA68_RS14845 or WP_000963846.1. Rhea 30350; KEGG R00722; MetaNetX MNXR101941.

Genes: WP_000589380.1, SA68_RS27585, 1265620.3.826_17.peg, SA68_RS10650, WP_001220237.1, WP_000281716.1, SA68_RS24855, SA68_RS26430, WP_001270913.1, SA68_RS18195, SA68_RS08750, 1265620.3.112.peg, 1265620.3.4633.peg, WP_000428200.1, SA68_RS21805, SA68_RS08965, SA68_RS27580, WP_001241923.1, SA68_RS08740, SA68_RS07580, WP_000207646.1, SA68_RS14165, SA68_RS21200, WP_000132082.1, SA68_RS07735, WP_000806795.1, SA68_RS19780, WP_000125007.1, WP_000565565.1, SA68_RS09720, WP_001234783.1, SA68_RS21205, WP_000046966.1, SA68_RS13855, SA68_RS20855, WP_000535396.1, SA68_RS18450, WP_000068097.1, WP_001173663.1, SA68_RS24150, WP_000224864.1, WP_001119748.1, 1265620.3.2496.peg, 1265620.3.1768_17.peg, SA68_RS24540, SA68_RS10665, SA68_RS24750, WP_001089447.1, 1265620.3.1769_19.peg, SA68_RS14845, WP_000963846.1, 1265620.3.1750_16.peg, SA68_RS23040, SA68_RS24455, SA68_RS10680, SA68_RS07635, SA68_RS13865, SA68_RS15355, SA68_RS15730, SA68_RS12360, SA68_RS12350, SA68_RS12355, SA68_RS15735, SA68_RS27345, 1265620.3.113_9.peg, 1265620.3.114_10.peg, 1265620.3.199_20.peg, SA68_RS21420